One subsystem of Mycoplasma pulmonis UAB CTIP SEED model (ModelSEED/ProjectNotebooks), a genome-scale metabolic model of Mycoplasmopsis pulmonis UAB CTIP: 3 reactions and 3 genes.

1. acetyl-CoA:enzyme N6-(dihydrolipoyl)lysine S-acetyltransferase, EC 2.3.1.12
   Acetyl-CoA + Dihydrolipoamide <=> CoA + S-Acetyldihydrolipoamide  (cytosol)
   Genes: peg.762

2. 2-(alpha-Hydroxyethyl)thiamine diphosphate:lipoamide, EC 1.2.4.1
   Lipoamide + 2-Hydroxyethyl-ThPP <=> TPP + S-Acetyldihydrolipoamide  (cytosol)
   Genes: peg.763 and peg.764

3. pyruvate:thiamin diphosphate acetaldehydetransferase, EC 1.2.4.1
   Pyruvate + TPP + H+ => CO2 + 2-Hydroxyethyl-ThPP  (cytosol)
   Genes: peg.763 and peg.764

Genes: peg.763, peg.764, peg.762

Subsystem: Pyruvate metabolism II: acetyl-CoA, acetogenesis from pyruvate